One subsystem of bin14.fa_assembly.RAST.mdl (vicru93/Community-scale-metabolic-modelling-in-AD), a genome-scale metabolic model of an organism or community that the file does not name: 12 reactions and 12 genes.
The model file names no subsystems; reactions are grouped by the subsystem or pathway that their identifiers have in BiGG, VMH, KEGG or MetaCyc, so a group may be only a fragment of its pathway.

1. rxn03397_c0, EC 2.1.1.201
   S-Adenosyl-L-methionine + 2-Octaprenyl-6-methoxy-1,4-benzoquinone → S-Adenosyl-homocysteine + H+ + 2-Octaprenyl-3-methyl-6-methoxy-1,4-benzoquinone  (cytosol)
   Genes: bin14.fa_assembly.RAST.CDS.1124_mRNA and bin14.fa_assembly.RAST.CDS.1124

2. L-Tyrosine:2-oxoglutarate aminotransferase, EC 2.6.1.57, 2.6.1.1, 2.6.1.9, 2.6.1.5
   2-Oxoglutarate + L-Tyrosine ⇌ L-Glutamate + p-hydroxyphenylpyruvate  (cytosol)
   Genes: (bin14.fa_assembly.RAST.CDS.1324 and bin14.fa_assembly.RAST.CDS.194 and bin14.fa_assembly.RAST.CDS.418 and bin14.fa_assembly.RAST.CDS.983 and bin14.fa_assembly.RAST.CDS.1324_mRNA and bin14.fa_assembly.RAST.CDS.983_mRNA) or (bin14.fa_assembly.RAST.CDS.194 and bin14.fa_assembly.RAST.CDS.418)

3. dehypoxanthine futalosine:S-adenosyl-L-methionine oxidoreductase (cyclizing), EC 1.21.99.2, 1.21.98.1
   S-Adenosyl-L-methionine + Dehypoxanthine futalosine → L-Methionine + H+ + 5'-Deoxyadenosine + Cyclic de-hypoxanthine futalosine  (cytosol)
   Genes: bin14.fa_assembly.RAST.CDS.2073 and bin14.fa_assembly.RAST.CDS.2073_mRNA

4. S-adenosyl-L-methionine:3-[(1-carboxyvinyl)-oxy]benzoate adenosyltransferase (bicarbonate-hydrolysing, 6-amino-6-deoxyfutalosine-forming), EC 2.5.1.120
   H2O + S-Adenosyl-L-methionine + 3-[(1-Carboxyethenyl)oxy]benzoic acid → L-Methionine + H+ + H2CO3 + 3-{3-[(2R,3S,4R,5R)-5-(6-amino-9H-purin-9-yl)-3,4-dihydroxytetrahydrofuran-2-yl]propanoyl}benzoate  (cytosol)
   Genes: bin14.fa_assembly.RAST.CDS.253 and bin14.fa_assembly.RAST.CDS.253_mRNA

5. all-trans-octaprenyl-diphosphate:4-hydroxybenzoate 3-octaprenyltransferase, EC 2.5.1.-, 2.5.1.39
   4-Hydroxybenzoate + Farnesylfarnesylgeraniol → 3-Octaprenyl-4-hydroxybenzoate + PPi + H+  (cytosol)

6. 3-octaprenyl-4-hydroxybenzoate carboxy-lyase, EC 4.1.1.-
   H+ + 3-Octaprenyl-4-hydroxybenzoate → CO2 + 2-Octaprenylphenol  (cytosol)

7. Chorismate hydroxymutase, EC 5.4.99.6, 5.4.4.2
   Chorismate → Isochorismate  (cytosol)

8. 2-succinyl-5-enolpyruvyl-6-hydroxy-3-cyclohexene-1-carboxylate synthase, EC 2.2.1.9
   Isochorismate + 2-Oxoglutarate + H+ → CO2 + 2-Succinyl-5-enolpyruvyl-6-hydroxy-3-cyclohexene-1-carboxylate  (cytosol)

9. 2-succinyl-6-hydroxy-2,4-cyclohexadiene-1-carboxylate synthase, EC 4.2.99.20
   2-Succinyl-5-enolpyruvyl-6-hydroxy-3-cyclohexene-1-carboxylate → SHCHC + Pyruvate  (cytosol)

10. (1R,6R)-6-hydroxy-2-succinylcyclohexa-2,4-diene-1-carboxylate hydrolyase (2-succinylbenzoate-forming), EC 4.2.1.113
   SHCHC → H2O + Succinylbenzoate  (cytosol)

11. O-Succinylbenzoate:CoA ligase (AMP-forming), EC 6.2.1.26
   Succinylbenzoate + ATP + CoA → PPi + AMP + H+ + Succinylbenzoyl-CoA  (cytosol)

12. S-adenosyl-L-methionine:3-(all-trans-octaprenyl)benzene-1,2-diol 2-O-methyltransferase, EC 2.1.1.222
   S-Adenosyl-L-methionine + 2-Octaprenyl-6-hydroxyphenol → S-Adenosyl-homocysteine + H+ + 2-Octaprenyl-6-methoxyphenol  (cytosol)

Subsystem: Ubiquinone and other terpenoid-quinone biosynthesis